KBase model GCF_000021945.1: Cofactor and Prosthetic Group Biosynthesis
Organism: Chloroflexus aggregans DSM 9485
4 reactions and 8 genes.
The model file names no subsystems; reactions are grouped by the subsystem or pathway that their identifiers have in BiGG, VMH, KEGG or MetaCyc, so a group may be only a fragment of its pathway.

reaction | equation | compartment | EC | gene rule | PMID
S-adenosylmethione:2-demethylmenaquinone methyltransferase | S-Adenosyl-L-methionine + 2-Demethylmenaquinone 8 => S-Adenosyl-homocysteine + H+ + Menaquinone 8 | cytosol | - | CAGG_RS09135 | -
Cobalt-precorrin-2 C(20)-methyltransferase | S-Adenosyl-L-methionine + 2 H+ + Cobalt-precorrin 2 <=> S-Adenosyl-homocysteine + Cobalt-precorrin 3 | cytosol | 2.1.1.151 | CAGG_RS06275 | -
thiazole phosphate synthesis | ATP + L-Tyrosine + L-Cysteine + 1-deoxy-D-xylulose5-phosphate => H2O + CO2 + PPi + AMP + L-Alanine + 2 H+ + 4-Methyl-5--2-phosphoethyl-thiazole + 4-Hydroxy-benzylalcohol | cytosol | - | CAGG_RS04700 and CAGG_RS08575 and CAGG_RS12450 and CAGG_RS09620 and CAGG_RS04710 and CAGG_RS13780 | -
4-amino-2-methyl-5-phosphomethylpyrimidine synthetase | H2O + NAD + AIR => NADH + 2 Formate + 4 H+ + 4-Amino-5-phosphomethyl-2-methylpyrimidine | cytosol | - | - | -